Transport in an organism or community that the file does not name (part 3 of 3)
Subsystem of S81_minglc_871_04-11-2021 (andreas-wagner-uzh/community-assembly-2022), a genome-scale metabolic model of an organism or community that the file does not name. It holds 775 reactions.
The model file names no subsystems; reactions are grouped by the subsystem or pathway that their identifiers have in BiGG, VMH, KEGG or MetaCyc, so a group may be only a fragment of its pathway.

reaction | equation | compartment | EC | gene rule | PMID
ijo1366_T_ECOLI_2057_UDPGtex | udpg [extracellular space] <=> udpg [periplasm] | several | - | - | -
ijo1366_T_ECOLI_1832_GTHRDtex | gthrd [extracellular space] <=> gthrd [periplasm] | several | - | - | -
ijo1366_T_ECOLI_1571_GTHRDabcpp | H2O [cytosol] + ATP [cytosol] + gthrd [periplasm] => ADP [cytosol] + Phosphate [cytosol] + GSH [cytosol] + H+ [cytosol] | several | - | - | -
ijo1366_T_ECOLI_1570_GTHRDabc2pp | H2O [cytosol] + ATP [cytosol] + GSH [cytosol] => ADP [cytosol] + Phosphate [cytosol] + gthrd [periplasm] + H+ [cytosol] | several | - | - | -
ijo1366_T_ECOLI_1941_MALTTRtexi | malttr [extracellular space] => malttr [periplasm] | several | - | - | -
ijo1366_T_ECOLI_1585_MALTTRabcpp | H2O [cytosol] + ATP [cytosol] + malttr [periplasm] => ADP [cytosol] + Phosphate [cytosol] + H+ [cytosol] + malttr [cytosol] | several | - | - | -
T_ECOLI_282_DM_AACALD | aacald [cytosol] => aacald [extracellular space] | several | - | - | -
ijo1366_T_ECOLI_1490_ALLtex | all-D [extracellular space] <=> all-D [periplasm] | several | - | - | -
ijo1366_T_ECOLI_1491_ALLabcpp | H2O [cytosol] + ATP [cytosol] + all-D [periplasm] => ADP [cytosol] + Phosphate [cytosol] + H+ [cytosol] + all-D [cytosol] | several | - | - | -
T_ECOLI_1783_GALCTNLtex | galctn-L [extracellular space] <=> galctn-L [periplasm] | several | - | - | -
T_ECOLI_1784_GALCTNLt2pp | H+ [periplasm] + galctn-L [periplasm] => H+ [cytosol] + galctn-L [cytosol] | several | - | - | -
ijo1366_T_ECOLI_1465_ACSERtpp | O-Acetyl-L-serine [cytosol] => acser [periplasm] | several | - | - | -
ijo1366_T_ECOLI_2045_TREtex | tre [extracellular space] <=> tre [periplasm] | several | - | - | -
ijo1366_T_ECOLI_2003_TREptspp | Phosphoenolpyruvate [cytosol] + tre [periplasm] => Pyruvate [cytosol] + tre6p [cytosol] | several | - | - | -
ijo1366_T_ECOLI_1816_GLYBtex | glyb [extracellular space] <=> glyb [periplasm] | several | - | - | -
ijo1366_T_ECOLI_1568_GLYBabcpp | H2O [cytosol] + ATP [cytosol] + glyb [periplasm] => ADP [cytosol] + Phosphate [cytosol] + H+ [cytosol] + glyb [cytosol] | several | - | - | -
ijo1366_T_ECOLI_1817_GLYBt2pp | H+ [periplasm] + glyb [periplasm] => H+ [cytosol] + glyb [cytosol] | several | - | - | -
ijo1366_ECOLI_1579_LIPACabcpp_nottransport | H2O [cytosol] + ATP [cytosol] + Cold adapted KDO(2)-lipid (A) [cytosol] => ADP [cytosol] + Phosphate [cytosol] + H+ [cytosol] + lipa_cold [periplasm] | several | - | - | -
ECOLI_1931_CLIPAtex_nottransport | lipa_cold [periplasm] => lipa_cold [extracellular space] | several | - | - | -
ijo1366_CLIPAabctex: Cold lipid A transport via ABC system (periplasm to extracellular) | H2O [cytosol] + ATP [cytosol] + lipa_cold [periplasm] => ADP [cytosol] + Phosphate [cytosol] + H+ [cytosol] + lipa_cold [extracellular space] | several | - | - | -
ijo1366_T_ECOLI_1741_FE3HOXtonex | H+ [periplasm] + fe3hox [extracellular space] => H+ [cytosol] + fe3hox [periplasm] | several | - | - | -
ijo1366_T_ECOLI_1555_FE3HOXabcpp | H2O [cytosol] + ATP [cytosol] + fe3hox [periplasm] => ADP [cytosol] + Phosphate [cytosol] + H+ [cytosol] + fe3hox [cytosol] | several | - | - | -
ijo1366_T_ECOLI_1869_PIt2rpp | Phosphate [periplasm] + H+ [periplasm] <=> Phosphate [cytosol] + H+ [cytosol] | several | - | - | -
ijo1366_T_ECOLI_2006_PItex | pi [extracellular space] <=> Phosphate [periplasm] | several | - | - | -
ijo1366_T_ECOLI_1939_MALTHXtexi | malthx [extracellular space] => malthx [periplasm] | several | - | - | -
ijo1366_T_ECOLI_1583_MALTHXabcpp | H2O [cytosol] + ATP [cytosol] + malthx [periplasm] => ADP [cytosol] + Phosphate [cytosol] + H+ [cytosol] + Maltohexaose [cytosol] | several | - | - | -
ijo1366_T_ECOLI_1688_CYTDtex | cytd [extracellular space] <=> cytd [periplasm] | several | - | - | -
ijo1366_T_ECOLI_1690_CYTDt2rpp | H+ [periplasm] + cytd [periplasm] <=> H+ [cytosol] + cytd [cytosol] | several | - | - | -
ijo1366_T_ECOLI_1689_CYTDt2pp | H+ [periplasm] + cytd [periplasm] => H+ [cytosol] + cytd [cytosol] | several | - | - | -
ijo1366_T_ECOLI_1495_ANHGMtex | anhgm [extracellular space] <=> anhgm [periplasm] | several | - | - | -
ijo1366_ECOLI_1496_AGMt2pp_nottransport | H+ [periplasm] + anhgm [periplasm] => H+ [cytosol] + N-Acetyl-D-glucosamine(anhydrous)N-Acetylmuramic acid [cytosol] | several | - | - | -
ijo1366_T_ECOLI_2037_TCYNTtex | tcynt [extracellular space] <=> tcynt [periplasm] | several | - | - | -
ijo1366_T_ECOLI_2047_TSULtex | tsul [extracellular space] <=> tsul [periplasm] | several | - | - | -
ijo1366_T_ECOLI_1637_TSULabcpp | H2O [cytosol] + ATP [cytosol] + tsul [periplasm] => ADP [cytosol] + Phosphate [cytosol] + H+ [cytosol] + tsul [cytosol] | several | - | - | -
ijo1366_T_ECOLI_1814_GLYALDtex | glyald [extracellular space] <=> glyald [periplasm] | several | - | - | -
ijo1366_T_ECOLI_1815_GLYALDtpp | glyald [periplasm] <=> glyald [cytosol] | several | - | - | -
ijo1366_T_ECOLI_2052_TYRtex | tyr-L [extracellular space] <=> tyr-L [periplasm] | several | - | - | -
ijo1366_T_ECOLI_1886_TYRt2rpp | H+ [periplasm] + tyr-L [periplasm] <=> H+ [cytosol] + L-Tyrosine [cytosol] | several | - | - | -
ijo1366_T_ECOLI_1834_GUAtex | gua [extracellular space] <=> gua [periplasm] | several | - | - | -
ijo1366_T_ECOLI_1836_GUAtpp | gua [periplasm] <=> gua [cytosol] | several | - | - | -
ijo1366_T_ECOLI_1835_GUAt2pp | H+ [periplasm] + gua [periplasm] => H+ [cytosol] + gua [cytosol] | several | - | - | -
ijo1366_T_ECOLI_1404_2AGPE120tipp | 2agpe120 [periplasm] => 2-Acyl-sn-glycero-3-phosphoethanolamine (n-C12:0) [cytosol] | several | - | - | -
ijo1366_T_ECOLI_1919_INStex | ins [extracellular space] <=> ins [periplasm] | several | - | - | -
ijo1366_T_ECOLI_1847_INSt2rpp | H+ [periplasm] + ins [periplasm] <=> H+ [cytosol] + ins [cytosol] | several | - | - | -
ijo1366_T_ECOLI_1846_INSt2pp | H+ [periplasm] + ins [periplasm] => H+ [cytosol] + ins [cytosol] | several | - | - | -
ijo1366_T_ECOLI_1482_DALAtex | ala-D [extracellular space] <=> ala-D [periplasm] | several | - | - | -
ijo1366_T_ECOLI_1483_DALAt2pp | H+ [periplasm] + ala-D [periplasm] => H+ [cytosol] + D-Alanine [cytosol] | several | - | - | -
ijo1366_T_ECOLI_1882_THYMt3pp | H+ [periplasm] + thym [cytosol] => H+ [cytosol] + thym [periplasm] | several | - | - | -
ijo1366_T_ECOLI_1492_ALLTNtex | alltn [extracellular space] <=> alltn [periplasm] | several | - | - | -
ijo1366_T_ECOLI_1493_ALLTNt2rpp | H+ [periplasm] + alltn [periplasm] <=> H+ [cytosol] + alltn [cytosol] | several | - | - | -
ijo1366_T_ECOLI_1616_PG180abcpp | H2O [cytosol] + ATP [cytosol] + Phosphatidylglycerol (dioctadecanoyl, n-C18:0) [cytosol] => ADP [cytosol] + Phosphate [cytosol] + H+ [cytosol] + pg180 [periplasm] | several | - | - | -
ijo1366_T_ECOLI_1771_G3PItex | g3pi [extracellular space] <=> g3pi [periplasm] | several | - | - | -
ijo1366_T_ECOLI_1562_G3PIabcpp | H2O [cytosol] + ATP [cytosol] + g3pi [periplasm] => ADP [cytosol] + Phosphate [cytosol] + H+ [cytosol] + g3pi [cytosol] | several | - | - | -
ijo1366_T_ECOLI_2038_THMtex | thm [extracellular space] <=> thm [periplasm] | several | - | - | -
ijo1366_T_ECOLI_1635_THMabcpp | H2O [cytosol] + ATP [cytosol] + thm [periplasm] => ADP [cytosol] + Phosphate [cytosol] + H+ [cytosol] + thm [cytosol] | several | - | - | -
ijo1366_T_ECOLI_1462_ACNAMtex | acnam [extracellular space] <=> acnam [periplasm] | several | - | - | -
ijo1366_T_ECOLI_1463_ACNAMt2pp | H+ [periplasm] + acnam [periplasm] => H+ [cytosol] + acnam [cytosol] | several | - | - | -
ijo1366_T_ECOLI_1980_NMNtex | nmn [extracellular space] <=> nmn [periplasm] | several | - | - | -
ijo1366_T_ECOLI_1899_NMNt7pp | H2O [cytosol] + nmn [periplasm] => H+ [cytosol] + ribose-5-phosphate [cytosol] + Nicotinamide [cytosol] | several | - | - | -
ijo1366_T_ECOLI_1981_NMNPtpp | nmn [periplasm] => Nicotinamide ribonucleotide [cytosol] | several | - | - | -
ijo1366_T_ECOLI_1611_PG120abcpp | H2O [cytosol] + ATP [cytosol] + Phosphatidylglycerol (didodecanoyl, n-C12:0) [cytosol] => ADP [cytosol] + Phosphate [cytosol] + H+ [cytosol] + pg120 [periplasm] | several | - | - | -
ijo1366_T_ECOLI_2059_UDPGLCURtex | udpglcur [extracellular space] <=> udpglcur [periplasm] | several | - | - | -
T_ECOLI_270_DM_5DRIB | 5'-deoxyribose [cytosol] => 5'-deoxyribose [extracellular space] | several | - | - | -
ijo1366_T_ECOLI_2072_XYLtex | xyl-D [extracellular space] <=> xyl-D [periplasm] | several | - | - | -
ijo1366_T_ECOLI_1640_XYLabcpp | H2O [cytosol] + ATP [cytosol] + xyl-D [periplasm] => ADP [cytosol] + Phosphate [cytosol] + H+ [cytosol] + xyl-D [cytosol] | several | - | - | -
ijo1366_T_ECOLI_1894_XYLt2pp | H+ [periplasm] + xyl-D [periplasm] => H+ [cytosol] + xyl-D [cytosol] | several | - | - | -
ijo1366_T_ECOLI_1411_2AGPG120tipp | 2agpg120 [periplasm] => 2-Acyl-sn-glycero-3-phosphoglycerol (n-C12:0) [cytosol] | several | - | - | -
ijo1366_T_ECOLI_2004_PHEtex | phe-L [extracellular space] <=> phe-L [periplasm] | several | - | - | -
ijo1366_T_ECOLI_1868_PHEt2rpp | phe-L [periplasm] + H+ [periplasm] <=> L-Phenylalanine [cytosol] + H+ [cytosol] | several | - | - | -
ijo1366_ECOLI_2055_UDCPPtppi_nottransport | udcpp [periplasm] => Undecaprenylphosphate [cytosol] | several | - | - | -
ijo1366_T_ECOLI_1825_GLYCLTtex | glyclt [extracellular space] <=> glyclt [periplasm] | several | - | - | -
ijo1366_T_ECOLI_1943_MANtex | man [extracellular space] <=> man [periplasm] | several | - | - | -
ijo1366_T_ECOLI_1944_MANptspp | Phosphoenolpyruvate [cytosol] + man [periplasm] => Pyruvate [cytosol] + man6p [cytosol] | several | - | - | -
ijo1366_T_ECOLI_1698_DDCAtexi | ddca [extracellular space] => ddca [periplasm] | several | - | - | -
ijo1366_ECOLI_1530_FACOAL120t2pp_nottransport | ATP [cytosol] + CoA [cytosol] + H+ [periplasm] + ddca [periplasm] => PPi [cytosol] + AMP [cytosol] + H+ [cytosol] + ddcacoa [cytosol] | several | - | - | -
ijo1366_T_ECOLI_1467_ADEtex | ade [extracellular space] <=> ade [periplasm] | several | - | - | -
ijo1366_T_ECOLI_1468_ADEt2rpp | H+ [periplasm] + ade [periplasm] <=> H+ [cytosol] + Adenine [cytosol] | several | - | - | -
ijo1366_T_ECOLI_1733_FE2tex | fe2 [extracellular space] <=> Fe2+ [periplasm] | several | - | - | -
ijo1366_T_ECOLI_1551_FE2abcpp | H2O [cytosol] + ATP [cytosol] + Fe2+ [periplasm] => ADP [cytosol] + Phosphate [cytosol] + Fe2+ [cytosol] + H+ [cytosol] | several | - | - | -
ijo1366_T_ECOLI_1732_FE2t3pp | Fe2+ [cytosol] + H+ [periplasm] => Fe2+ [periplasm] + H+ [cytosol] | several | - | - | -
ijo1366_T_ECOLI_1735_FE2t2pp | Fe2+ [periplasm] + H+ [periplasm] => Fe2+ [cytosol] + H+ [cytosol] | several | - | - | -
ijo1366_T_ECOLI_1734_FE2tpp | Fe2+ [periplasm] => Fe2+ [cytosol] | several | - | - | -
ijo1366_T_ECOLI_1829_GSNtex | gsn [extracellular space] <=> gsn [periplasm] | several | - | - | -
ijo1366_T_ECOLI_1830_GSNt2pp | H+ [periplasm] + gsn [periplasm] => H+ [cytosol] + gsn [cytosol] | several | - | - | -
ijo1366_T_ECOLI_2068_XANtex | xan [extracellular space] <=> xan [periplasm] | several | - | - | -
ijo1366_T_ECOLI_1892_XANt2pp | H+ [periplasm] + xan [periplasm] => H+ [cytosol] + xan [cytosol] | several | - | - | -
ijo1366_T_ECOLI_2069_XANtpp | xan [periplasm] <=> xan [cytosol] | several | - | - | -
ijo1366_T_ECOLI_2054_UACGAMtex | uacgam [extracellular space] <=> uacgam [periplasm] | several | - | - | -
ijo1366_T_ECOLI_1699_DGMPtex | dgmp [extracellular space] <=> dGMP [periplasm] | several | - | - | -
ijo1366_T_ECOLI_1767_G1Ptex | g1p [extracellular space] <=> g1p [periplasm] | several | - | - | -
ijo1366_T_ECOLI_1623_PGP180abcpp | H2O [cytosol] + ATP [cytosol] + Phosphatidylglycerophosphate (dioctadecanoyl, n-C18:0) [cytosol] => ADP [cytosol] + Phosphate [cytosol] + H+ [cytosol] + pgp180 [periplasm] | several | - | - | -
ijo1366_T_ECOLI_1643_BUTtex | but [extracellular space] <=> but [periplasm] | several | - | - | -
ijo1366_T_ECOLI_1644_BUTt2rpp | H+ [periplasm] + but [periplasm] <=> H+ [cytosol] + but [cytosol] | several | - | - | -
ijo1366_T_ECOLI_1600_PA160abcpp | H2O [cytosol] + ATP [cytosol] + 1,2-dihexadecanoyl-sn-glycerol 3-phosphate [cytosol] => ADP [cytosol] + Phosphate [cytosol] + H+ [cytosol] + pa160 [periplasm] | several | - | - | -
ijo1366_T_ECOLI_1945_MAN6Ptex | man6p [extracellular space] <=> man6p [periplasm] | several | - | - | -
ijo1366_T_ECOLI_1946_MAN6Pt6_2pp | 2 Phosphate [cytosol] + man6p [periplasm] => 2 Phosphate [periplasm] + man6p [cytosol] | several | - | - | -
ijo1366_T_ECOLI_2013_PROtex | pro-L [extracellular space] <=> pro-L [periplasm] | several | - | - | -
ijo1366_T_ECOLI_1627_PROabcpp | H2O [cytosol] + ATP [cytosol] + pro-L [periplasm] => ADP [cytosol] + Phosphate [cytosol] + H+ [cytosol] + L-Proline [cytosol] | several | - | - | -
ijo1366_T_ECOLI_2008_PPAtex | ppa [extracellular space] <=> ppa [periplasm] | several | - | - | -
ijo1366_T_ECOLI_2036_TAURtex | taur [extracellular space] <=> taur [periplasm] | several | - | - | -
ijo1366_T_ECOLI_1634_TAURabcpp | H2O [cytosol] + ATP [cytosol] + taur [periplasm] => ADP [cytosol] + Phosphate [cytosol] + H+ [cytosol] + taur [cytosol] | several | - | - | -
ijo1366_T_ECOLI_1930_LEUtex | leu-L [extracellular space] <=> leu-L [periplasm] | several | - | - | -
ijo1366_T_ECOLI_1578_LEUabcpp | H2O [cytosol] + ATP [cytosol] + leu-L [periplasm] => ADP [cytosol] + Phosphate [cytosol] + H+ [cytosol] + L-Leucine [cytosol] | several | - | - | -
ijo1366_T_ECOLI_1854_LEUt2rpp | H+ [periplasm] + leu-L [periplasm] <=> H+ [cytosol] + L-Leucine [cytosol] | several | - | - | -
ijo1366_T_ECOLI_1982_NOtex | no [extracellular space] <=> no [periplasm] | several | - | - | -
ijo1366_T_ECOLI_1983_NOtpp | no [periplasm] <=> no [cytosol] | several | - | - | -
ijo1366_T_ECOLI_1409_2AGPE180tipp | 2agpe180 [periplasm] => 2-Acyl-sn-glycero-3-phosphoethanolamine (n-C18:0) [cytosol] | several | - | - | -
ijo1366_T_ECOLI_1669_CPGNtonex | H+ [periplasm] + cpgn [extracellular space] => H+ [cytosol] + cpgn [periplasm] | several | - | - | -
ijo1366_T_ECOLI_1541_CPGNabcpp | H2O [cytosol] + ATP [cytosol] + cpgn [periplasm] => ADP [cytosol] + Phosphate [cytosol] + H+ [cytosol] + cpgn [cytosol] | several | - | - | -
ijo1366_T_ECOLI_1715_DTMPtex | dtmp [extracellular space] <=> dtmp [periplasm] | several | - | - | -
ECOLI_1720_ENLIPAtex_nottransport | enlipa [periplasm] => enlipa [extracellular space] | several | - | - | -
ijo1366_T_ECOLI_1484_ALAtex | ala-L [extracellular space] <=> L-Alanine [periplasm] | several | - | - | -
ijo1366_T_ECOLI_1486_ALAt2pp | L-Alanine [periplasm] + H+ [periplasm] => L-Alanine [cytosol] + H+ [cytosol] | several | - | - | -
ijo1366_T_ECOLI_1485_ALAabcpp | H2O [cytosol] + ATP [cytosol] + L-Alanine [periplasm] => ADP [cytosol] + Phosphate [cytosol] + L-Alanine [cytosol] + H+ [cytosol] | several | - | - | -
ijo1366_T_ECOLI_1958_MNtex | mn2 [extracellular space] <=> mn2 [periplasm] | several | - | - | -
ijo1366_T_ECOLI_1959_MN2tpp | mn2 [periplasm] => Manganese [cytosol] | several | - | - | -
ijo1366_T_ECOLI_1861_MN2t3pp | Manganese [cytosol] + H+ [periplasm] => mn2 [periplasm] + H+ [cytosol] | several | - | - | -
ijo1366_T_ECOLI_1862_MNt2pp | mn2 [periplasm] + H+ [periplasm] => Manganese [cytosol] + H+ [cytosol] | several | - | - | -
ijo1366_T_ECOLI_1748_FEOXAMtonex | H+ [periplasm] + feoxam [extracellular space] => H+ [cytosol] + feoxam [periplasm] | several | - | - | -
ijo1366_T_ECOLI_1558_FEOXAMabcpp | H2O [cytosol] + ATP [cytosol] + feoxam [periplasm] => ADP [cytosol] + Phosphate [cytosol] + H+ [cytosol] + Generic ferrioxamine-Fe-III [cytosol] | several | - | - | -
ijo1366_T_ECOLI_1808_GLUtex | glu-L [extracellular space] <=> glu-L [periplasm] | several | - | - | -
ijo1366_T_ECOLI_1567_GLUabcpp | H2O [cytosol] + ATP [cytosol] + glu-L [periplasm] => ADP [cytosol] + Phosphate [cytosol] + L-Glutamate [cytosol] + H+ [cytosol] | several | - | - | -
ijo1366_T_ECOLI_1408_2AGPE161tipp | 2agpe161 [periplasm] => 2-Acyl-sn-glycero-3-phosphoethanolamine (n-C16:1) [cytosol] | several | - | - | -
ijo1366_T_ECOLI_1848_Kt3pp | H+ [periplasm] + K+ [cytosol] => H+ [cytosol] + k [periplasm] | several | - | - | -
ijo1366_T_ECOLI_1614_PG160abcpp | H2O [cytosol] + ATP [cytosol] + Phosphatidylglycerol (dihexadecanoyl, n-C16:0) [cytosol] => ADP [cytosol] + Phosphate [cytosol] + H+ [cytosol] + pg160 [periplasm] | several | - | - | -
ijo1366_T_ECOLI_1999_PACALDtex | pacald [extracellular space] <=> pacald [periplasm] | several | - | - | -
ijo1366_T_ECOLI_1867_PACALDt2rpp | H+ [periplasm] + pacald [periplasm] <=> H+ [cytosol] + pacald [cytosol] | several | - | - | -
ijo1366_T_ECOLI_1478_AKGtex | akg [extracellular space] <=> akg [periplasm] | several | - | - | -
ijo1366_T_ECOLI_1479_AKGt2rpp | akg [periplasm] + H+ [periplasm] <=> 2-Oxoglutarate [cytosol] + H+ [cytosol] | several | - | - | -
ijo1366_T_ECOLI_1605_PE140abcpp | H2O [cytosol] + ATP [cytosol] + Phosphatidylethanolamine (ditetradecanoyl, n-C14:0) [cytosol] => ADP [cytosol] + Phosphate [cytosol] + H+ [cytosol] + pe140 [periplasm] | several | - | - | -
ijo1366_T_ECOLI_1446_ACtex | ac [extracellular space] <=> ac [periplasm] | several | - | - | -
ijo1366_T_ECOLI_2021_RMNtex | rmn [extracellular space] <=> rmn [periplasm] | several | - | - | -
ijo1366_T_ECOLI_1875_RMNtpp | H+ [periplasm] + rmn [periplasm] => H+ [cytosol] + rmn [cytosol] | several | - | - | -
ijo1366_T_ECOLI_1736_FE3tex | fe3 [extracellular space] <=> fe3 [periplasm] | several | - | - | -
ijo1366_T_ECOLI_1552_FE3abcpp | H2O [cytosol] + ATP [cytosol] + fe3 [periplasm] => ADP [cytosol] + Phosphate [cytosol] + H+ [cytosol] + fe3 [cytosol] | several | - | - | -
ijo1366_T_ECOLI_1488_ALAALAtex | alaala [extracellular space] <=> alaala [periplasm] | several | - | - | -
ijo1366_T_ECOLI_1489_ALAALAabcpp | H2O [cytosol] + ATP [cytosol] + alaala [periplasm] => ADP [cytosol] + Phosphate [cytosol] + H+ [cytosol] + alaala [cytosol] | several | - | - | -
ijo1366_T_ECOLI_1960_MNLtex | mnl [extracellular space] <=> mnl [periplasm] | several | - | - | -
ijo1366_T_ECOLI_1961_MNLptspp | Phosphoenolpyruvate [cytosol] + mnl [periplasm] => Pyruvate [cytosol] + mnl1p [cytosol] | several | - | - | -
ijo1366_T_ECOLI_1661_CO2tex | co2 [extracellular space] <=> co2 [periplasm] | several | - | - | -
ijo1366_T_ECOLI_1399_23CUMPtex | 23cump [extracellular space] <=> 23cump [periplasm] | several | - | - | -
ijo1366_ECOLI_1498_AGM4Pt2pp_nottransport | H+ [periplasm] + anhgm4p [periplasm] => H+ [cytosol] + anhgm4p [cytosol] | several | - | - | -
ijo1366_T_ECOLI_1694_DCAtex | dca [extracellular space] <=> dca [periplasm] | several | - | - | -
ijo1366_ECOLI_1529_FACOAL100t2pp_nottransport | ATP [cytosol] + CoA [cytosol] + H+ [periplasm] + dca [periplasm] => PPi [cytosol] + AMP [cytosol] + H+ [cytosol] + Decanoyl-CoA [cytosol] | several | - | - | -
ijo1366_T_ECOLI_1454_ACGAL1Ptex | acgal1p [extracellular space] <=> acgal1p [periplasm] | several | - | - | -
ijo1366_T_ECOLI_1768_G3PCtex | g3pc [extracellular space] <=> g3pc [periplasm] | several | - | - | -
ijo1366_T_ECOLI_1559_G3PCabcpp | H2O [cytosol] + ATP [cytosol] + g3pc [periplasm] => ADP [cytosol] + Phosphate [cytosol] + H+ [cytosol] + g3pc [cytosol] | several | - | - | -
ijo1366_T_ECOLI_1500_ARBtex | arab-L [extracellular space] <=> arab-L [periplasm] | several | - | - | -
ijo1366_T_ECOLI_1502_ARBt2rpp | H+ [periplasm] + arab-L [periplasm] <=> H+ [cytosol] + arab-L [cytosol] | several | - | - | -
ijo1366_T_ECOLI_1499_ARBt3ipp | H+ [periplasm] + arab-L [cytosol] => H+ [cytosol] + arab-L [periplasm] | several | - | - | -
ijo1366_T_ECOLI_1501_ARBabcpp | H2O [cytosol] + ATP [cytosol] + arab-L [periplasm] => ADP [cytosol] + Phosphate [cytosol] + H+ [cytosol] + arab-L [cytosol] | several | - | - | -
T_ECOLI_1503_ARBTNtonex | H+ [periplasm] + arbtn [extracellular space] => H+ [cytosol] + arbtn [periplasm] | several | - | - | -
T_ECOLI_1504_ARBTNabcpp | H2O [cytosol] + ATP [cytosol] + arbtn [periplasm] => ADP [cytosol] + Phosphate [cytosol] + H+ [cytosol] + arbtn [cytosol] | several | - | - | -
ijo1366_T_ECOLI_1449_ACACtex | acac [extracellular space] <=> acac [periplasm] | several | - | - | -
ijo1366_T_ECOLI_1450_ACACt2pp | H+ [periplasm] + acac [periplasm] <=> H+ [cytosol] + acac [cytosol] | several | - | - | -
ijo1366_T_ECOLI_1601_PA161abcpp | H2O [cytosol] + ATP [cytosol] + 1,2-dihexadec-9-enoyl-sn-glycerol 3-phosphate [cytosol] => ADP [cytosol] + Phosphate [cytosol] + H+ [cytosol] + pa161 [periplasm] | several | - | - | -
ijo1366_T_ECOLI_1518_ASPtex | asp-L [extracellular space] <=> asp-L [periplasm] | several | - | - | -
ijo1366_T_ECOLI_1520_ASPt2_3pp | asp-L [periplasm] + 3 H+ [periplasm] => L-Aspartate [cytosol] + 3 H+ [cytosol] | several | - | - | -
ijo1366_ASPt2pp_copy2 | asp-L [periplasm] + H+ [periplasm] <=> L-Aspartate [cytosol] + H+ [cytosol] | several | - | - | -
ijo1366_T_ECOLI_1522_ASPt2pp | asp-L [periplasm] + H+ [periplasm] => L-Aspartate [cytosol] + H+ [cytosol] | several | - | - | -
ijo1366_T_ECOLI_1519_ASPt2_2pp | asp-L [periplasm] + 2 H+ [periplasm] => L-Aspartate [cytosol] + 2 H+ [cytosol] | several | - | - | -
ijo1366_T_ECOLI_1521_ASPabcpp | H2O [cytosol] + ATP [cytosol] + asp-L [periplasm] => ADP [cytosol] + Phosphate [cytosol] + L-Aspartate [cytosol] + H+ [cytosol] | several | - | - | -
T_ECOLI_1953_METSOX1tex | metsox-S-L [extracellular space] <=> metsox-S-L [periplasm] | several | - | - | -
T_ECOLI_1590_METSOX1abcpp | H2O [cytosol] + ATP [cytosol] + metsox-S-L [periplasm] => ADP [cytosol] + Phosphate [cytosol] + H+ [cytosol] + metsox-S-L [cytosol] | several | - | - | -
ijo1366_T_ECOLI_1620_PGP141abcpp | H2O [cytosol] + ATP [cytosol] + Phosphatidylglycerophosphate (ditetradec-7-enoyl, n-C14:1) [cytosol] => ADP [cytosol] + Phosphate [cytosol] + H+ [cytosol] + pgp141 [periplasm] | several | - | - | -
ijo1366_T_ECOLI_1923_D_LACtex | D-Lactate [extracellular space] <=> lac-D [periplasm] | several | - | - | -
ijo1366_T_ECOLI_1850_D_LACt2pp | H+ [periplasm] + lac-D [periplasm] <=> H+ [cytosol] + lac-D [cytosol] | several | - | - | -
ijo1366_T_ECOLI_1431_34dhpactex | 34dhpac [extracellular space] <=> 34dhpac [periplasm] | several | - | - | -
ijo1366_T_ECOLI_1679_CUtex | cu [extracellular space] <=> cu [periplasm] | several | - | - | -
ijo1366_T_ECOLI_1386_12DGR180tipp | 12dgr180 [periplasm] => 1,2-Diacyl-sn-glycerol (dioctadecanoyl, n-C18:0) [cytosol] | several | - | - | -
ijo1366_T_ECOLI_1405_2AGPE140tipp | 2agpe140 [periplasm] => 2-Acyl-sn-glycero-3-phosphoethanolamine (n-C14:0) [cytosol] | several | - | - | -
ijo1366_T_ECOLI_1645_BUTSO3tex | butso3 [extracellular space] <=> butso3 [periplasm] | several | - | - | -
ijo1366_T_ECOLI_1523_BUTSO3abcpp | H2O [cytosol] + ATP [cytosol] + butso3 [periplasm] => ADP [cytosol] + Phosphate [cytosol] + H+ [cytosol] + Butanesulfonate [cytosol] | several | - | - | -
ijo1366_T_ECOLI_1716_DUMPtex | dump [extracellular space] <=> dump [periplasm] | several | - | - | -
ijo1366_T_ECOLI_1993_OCDCAtexi | ocdca [extracellular space] => ocdca [periplasm] | several | - | - | -
ijo1366_ECOLI_1534_FACOAL180t2pp_nottransport | ATP [cytosol] + CoA [cytosol] + H+ [periplasm] + ocdca [periplasm] => PPi [cytosol] + AMP [cytosol] + H+ [cytosol] + stcoa [cytosol] | several | - | - | -
ijo1366_T_ECOLI_2042_THMDtex | thymd [extracellular space] <=> thymd [periplasm] | several | - | - | -
ijo1366_T_ECOLI_1883_THMDt2pp | H+ [periplasm] + thymd [periplasm] => H+ [cytosol] + thymd [cytosol] | several | - | - | -
ijo1366_T_ECOLI_1884_THMDt2rpp | H+ [periplasm] + thymd [periplasm] <=> H+ [cytosol] + thymd [cytosol] | several | - | - | -
ijo1366_3HPPtex: 3-hydroxypropionate transport via diffusion (extracellular to periplasm) | 3-Hydroxypropanoate; C01013 [extracellular space] <=> 3-Hydroxypropanoate; C01013 [periplasm] | several | - | - | -
ijo1366_3HPPtpp: 3-hydroxypropionate transport via proton symport (periplasm) | H+ [cytosol] + 3hpp [cytosol] => 3-Hydroxypropanoate; C01013 [periplasm] + H+ [periplasm] | several | - | - | -
ijo1366_5MTRtex: 5-Methylthio-D-ribose transport via proton diffusion (extracellular to periplasm) | 5-Methylthio-D-ribose; C03089 [extracellular space] <=> 5-Methylthio-D-ribose; C03089 [periplasm] | several | - | - | -
ijo1366_5MTRtpp: 5-Methylthio-D-ribose transport via proton symport (periplasm) | H+ [cytosol] + 5mtr [cytosol] => 5-Methylthio-D-ribose; C03089 [periplasm] + H+ [periplasm] | several | - | - | -
ijo1366_ACOLIPAabctex: Arabinose modified core oligosaccharide lipid A transport via ABC system (periplasm to extracellular) | H2O [cytosol] + ATP [cytosol] + acolipa [periplasm] => ADP [cytosol] + Phosphate [cytosol] + H+ [cytosol] + acolipa [extracellular space] | several | - | - | -
ijo1366_ARBTNtonex: Aerobactin transport via ton system (extracellular) | H+ [periplasm] + Aerobactin [extracellular space] => H+ [cytosol] + Aerobactin [periplasm] | several | - | - | -
ijo1366_ARBTNabcpp: Aerobactin transport via ABC system (periplasm) | H2O [cytosol] + ATP [cytosol] + Aerobactin [periplasm] => ADP [cytosol] + Phosphate [cytosol] + H+ [cytosol] + Aerobactin [cytosol] | several | - | - | -
ijo1366_ARBTtex: Arbutin transport via diffusion (extracellular to periplasm) | Arbutin; C06186 [extracellular space] => Arbutin; C06186 [periplasm] | several | - | - | -
ijo1366_ARBTptspp: Arbutin transport via PEP:Pyr PTS (periplasm) | Phosphoenolpyruvate [cytosol] + Arbutin; C06186 [periplasm] => Pyruvate [cytosol] + arbt6p [cytosol] | several | - | - | -
ijo1366_BTNtex: Biotin transport via diffusion (extracellular to periplasm) | Biotin; C00120 [extracellular space] <=> Biotin; C00120 [periplasm] | several | - | - | -
ijo1366_BTNt2ipp: Biotin transport via proton symport (periplasm) | H+ [periplasm] + Biotin; C00120 [periplasm] => H+ [cytosol] + btn [cytosol] | several | - | - | -
ijo1366_CHTBStex: Chitobiose transport via diffusion (extracellular to periplasm) | N,N'-diacetylchitobiose; C01674 [extracellular space] <=> N,N'-diacetylchitobiose; C01674 [periplasm] | several | - | - | -
ijo1366_CHTBSptspp: Chitobiose transport via PEP:Pyr PTS (periplasm) | Phosphoenolpyruvate [cytosol] + N,N'-diacetylchitobiose; C01674 [periplasm] => Pyruvate [cytosol] + Diacetylchitobiose-6-phosphate [cytosol] | several | - | - | -
ijo1366_CLtex: Chloride (Cl-1) transport via diffusion (extracellular to periplasm) | Chloride; C00698 [extracellular space] <=> Chloride; C00698 [periplasm] | several | - | - | -
ijo1366_CLt3_2pp: Chloride transport out via proton antiport (2:1) (periplasm) | H+ [cytosol] + 2 Chloride; C00698 [periplasm] => H+ [periplasm] + 2 cl [cytosol] | several | - | - | -
ijo1366_COLIPAPabctex: Core oligosaccharide lipid A diphosphate transport via ABC system (periplasm to extracellular) | H2O [cytosol] + ATP [cytosol] + Core oligosaccharide lipid A diphosphate [periplasm] => ADP [cytosol] + Phosphate [cytosol] + H+ [cytosol] + Core oligosaccharide lipid A diphosphate [extracellular space] | several | - | - | -
ijo1366_ECA4COLIPAabctex: Enterobacterial common antigen (x4) core oligosaccharide lipid A transport via ABC system (periplasm to extracellular) | H2O [cytosol] + ATP [cytosol] + eca4colipa [periplasm] => ADP [cytosol] + Phosphate [cytosol] + H+ [cytosol] + eca4colipa [extracellular space] | several | - | - | -
ijo1366_ENLIPAabctex: Phosphoethanolamine lipid A transport via ABC system (periplasm to extracellular) | H2O [cytosol] + ATP [cytosol] + enlipa [periplasm] => ADP [cytosol] + Phosphate [cytosol] + H+ [cytosol] + enlipa [extracellular space] | several | - | - | -
ijo1366_FE3HOXUtex: Fe(III)hydroxamate unloaded secretion | H+ [periplasm] + fe3hox-un [cytosol] => H+ [cytosol] + fe3hox-un [periplasm] | several | - | - | -
ijo1366_FECRMUtpp: Ferrichrome (minus Fe) secretion (to periplasm) | H+ [periplasm] + fecrm-un [cytosol] => H+ [cytosol] + fecrm-un [periplasm] | several | - | - | -
ijo1366_FEOXAMUtpp: Ferroxamine (minus Fe3) secretion (to periplasm) | H+ [periplasm] + feoxam-un [cytosol] => H+ [cytosol] + feoxam-un [periplasm] | several | - | - | -
ijo1366_GALCTNLtex: L-galactonate transport via diffusion (extracellular to periplasm) | L-Galactonate; C15930 [extracellular space] <=> L-Galactonate; C15930 [periplasm] | several | - | - | -
ijo1366_GALCTNLt2pp: L-galactonate transport via proton symport (periplasm) | H+ [periplasm] + L-Galactonate; C15930 [periplasm] => H+ [cytosol] + galctn-L [cytosol] | several | - | - | -
ijo1366_LALADGLUtex: L-alanyl-D-glutamate transport via diffusion (extracellular to periplasm) | L-alanine-D-glutamate [extracellular space] <=> L-alanine-D-glutamate [periplasm] | several | - | - | -
ijo1366_LALADGLUtpp: L-alanyl-D-glutamate transport in via proton symport (periplasm) | H+ [periplasm] + L-alanine-D-glutamate [periplasm] => H+ [cytosol] + L-alanine-D-glutamate [cytosol] | several | - | - | -
ijo1366_LALALGLUtex: L-alanyl-L-glutamate transport via diffusion (extracellular to periplasm) | L-alanine-L-glutamate [extracellular space] <=> L-alanine-L-glutamate [periplasm] | several | - | - | -
ijo1366_LALALGLUtpp: L-alanyl-L-glutamate transport in via proton symport (periplasm) | H+ [periplasm] + L-alanine-L-glutamate [periplasm] => H+ [cytosol] + L-alanine-L-glutamate [cytosol] | several | - | - | -
ijo1366_LIPOtex: Lipoate transport via diffusion (extracellular to periplasm) | Lipoate; C00725 [extracellular space] <=> Lipoate; C00725 [periplasm] | several | - | - | -
ijo1366_LIPOt2pp: Lipoate transport via proton symport (periplasm) | H+ [periplasm] + Lipoate; C00725 [periplasm] => H+ [cytosol] + lipoate [cytosol] | several | - | - | -
ijo1366_MEOHtex: Methanol transport via diffusion (extracellular to periplasm) | Methanol; C00132 [extracellular space] <=> Methanol; C00132 [periplasm] | several | - | - | -
ijo1366_MEOHtrpp: Methanol reversible transport via diffusion (periplasm) | Methanol; C00132 [periplasm] <=> meoh [cytosol] | several | - | - | -
ijo1366_METSOX1tex: L-methionine S-oxide diffusion (extracellular) | metsox_S__L_e; L-Methionine Sulfoxide [extracellular space] <=> metsox_S__L_p; L-Methionine Sulfoxide [periplasm] | several | - | - | -
ijo1366_METSOX1abcpp: L-methionine S-oxide transport via ABC system (periplasm) | H2O [cytosol] + ATP [cytosol] + metsox_S__L_p; L-Methionine Sulfoxide [periplasm] => ADP [cytosol] + Phosphate [cytosol] + H+ [cytosol] + metsox-S-L [cytosol] | several | - | - | -
ijo1366_MPTG: Murein polymerizing transglycosylase | 2 uaagmda [cytosol] => 2 H+ [cytosol] + 2 udcpdp [cytosol] + murein5p5p [periplasm] | several | - | - | -
ijo1366_PYDAMtex: Pyridoxamine transport via diffusion (extracellular) | Pyridoxamine; C00534 [extracellular space] <=> Pyridoxamine; C00534 [periplasm] | several | - | - | -
ijo1366_PYDAMtpp: Pyridoxamine import | Pyridoxamine; C00534 [periplasm] => pydam [cytosol] | several | - | - | -
ijo1366_PYDXNtex: Pyridoxine transport via diffusion (extracellular) | Pyridoxine; C00314 [extracellular space] <=> Pyridoxine; C00314 [periplasm] | several | - | - | -
ijo1366_PYDXNtpp: Pyridoxine import | Pyridoxine; C00314 [periplasm] => pydxn [cytosol] | several | - | - | -
ijo1366_PYDXtex: Pyridoxal transport via diffusion (extracellular) | Pyridoxal; C00250 [extracellular space] <=> Pyridoxal; C00250 [periplasm] | several | - | - | -
ijo1366_PYDXtpp: Pyridoxal import | Pyridoxal; C00250 [periplasm] => pydx [cytosol] | several | - | - | -
ijo1366_QUIN2tex: Quinate transport via diffusion (extracellular to periplasm) | Quinate; C00296 [extracellular space] <=> Quinate; C00296 [periplasm] | several | - | - | -
ijo1366_QUIN2tpp: Quinate transport (periplasm) | Quinate; C00296 [periplasm] <=> quin [cytosol] | several | - | - | -
ijo1366_TARTRDtex: D-tartrate transport via diffusion (extracellular to periplasm) | D-tartrate; C02107 [extracellular space] <=> D-tartrate; C02107 [periplasm] | several | - | - | -
ijo1366_TARTt2_3pp: D-tartrate transport via proton symport (3 H) (periplasm) | 3 H+ [periplasm] + D-tartrate; C02107 [periplasm] => 3 H+ [cytosol] + tartr-D [cytosol] | several | - | - | -
ijo1366_T_ECOLI_1526_CD2abcpp | H2O [cytosol] + ATP [cytosol] + cd2 [cytosol] => ADP [cytosol] + Phosphate [cytosol] + H+ [cytosol] + cd2 [periplasm] | several | - | - | -
ijo1366_T_ECOLI_1653_CD2tpp | cd2 [periplasm] => cd2 [cytosol] | several | - | - | -
ijo1366_T_ECOLI_1651_CD2t3pp | H+ [periplasm] + cd2 [cytosol] => H+ [cytosol] + cd2 [periplasm] | several | - | - | -
ijo1366_T_ECOLI_1672_CRNt8pp | crn [periplasm] + crn-D [cytosol] => crn [cytosol] + crn-D [periplasm] | several | - | - | -
ijo1366_T_ECOLI_1542_CRNDabcpp | H2O [cytosol] + ATP [cytosol] + crn-D [periplasm] => ADP [cytosol] + Phosphate [cytosol] + H+ [cytosol] + crn-D [cytosol] | several | - | - | -
ijo1366_T_ECOLI_1670_CRNDt2rpp | H+ [periplasm] + crn-D [periplasm] <=> H+ [cytosol] + crn-D [cytosol] | several | - | - | -
ijo1366_CMtex: Chloramphenicol transport via diffusion (extracellular to periplasm) | Chloramphenicol; C00918 [extracellular space] <=> Chloramphenicol; C00918 [periplasm] | several | - | - | -
ijo1366_CMtpp: Chloramphenicol transport via TolC system | H+ [periplasm] + Chloramphenicol; C00918 [periplasm] => H+ [cytosol] + Chloramphenicol; C00918 [extracellular space] | several | - | - | -
ijo1366_DOXRBCNtex: Doxorubicin transport via diffusion (extracellular to periplasm) | Doxorubicin; C01661 [extracellular space] <=> Doxorubicin; C01661 [periplasm] | several | - | - | -
ijo1366_DOXRBCNtpp: Doxorubicin transport via TolC system | H+ [periplasm] + Doxorubicin; C01661 [periplasm] => H+ [cytosol] + Doxorubicin; C01661 [extracellular space] | several | - | - | -
ijo1366_FUSAtex: Fusidic acid transport via diffusion (extracellular to periplasm) | Fusidic acid; C06694 [extracellular space] <=> Fusidic acid; C06694 [periplasm] | several | - | - | -
ijo1366_FUSAtpp: Fusidic acid transport via TolC system | H+ [periplasm] + Fusidic acid; C06694 [periplasm] => H+ [cytosol] + Fusidic acid; C06694 [extracellular space] | several | - | - | -
ijo1366_MINCYCtex: Minocycline transport via diffusion (extracellular to periplasm) | Minocycline; C07225 [extracellular space] <=> Minocycline; C07225 [periplasm] | several | - | - | -
ijo1366_MINCYCtpp: Minocycline transport via TolC system | H+ [periplasm] + Minocycline; C07225 [periplasm] => H+ [cytosol] + Minocycline; C07225 [extracellular space] | several | - | - | -
ijo1366_NOVBCNtex: Novobiocin transport via diffusion (extracellular to periplasm) | Novobiocin; C05080 [extracellular space] <=> Novobiocin; C05080 [periplasm] | several | - | - | -
ijo1366_NOVBCNtpp: Novobiocin transport via TolC system | H+ [periplasm] + Novobiocin; C05080 [periplasm] => H+ [cytosol] + Novobiocin; C05080 [extracellular space] | several | - | - | -
ijo1366_RFAMPtex: Rifampin transport via diffusion (extracellular to periplasm) | Rifampin; C06688 [extracellular space] <=> Rifampin; C06688 [periplasm] | several | - | - | -
ijo1366_RFAMPtpp: Rifampin transport via TolC system | H+ [periplasm] + Rifampin; C06688 [periplasm] => H+ [cytosol] + Rifampin; C06688 [extracellular space] | several | - | - | -
ijo1366_TTRCYCtex: Tetracycline transport via diffusion (extracellular to periplasm) | Tetracycline; C06570 [extracellular space] <=> Tetracycline; C06570 [periplasm] | several | - | - | -
ijo1366_TTRCYCtpp: Tetracycline transport via TolC system | H+ [periplasm] + Tetracycline; C06570 [periplasm] => H+ [cytosol] + Tetracycline; C06570 [extracellular space] | several | - | - | -